ModelinRefCondition_mppp9om (SystemsBioinformatics/cbmpy): Fructose and mannose metabolism
Organism: an organism or community that the file does not name
3 reactions.
The model file names no subsystems; reactions are grouped by the subsystem or pathway that their identifiers have in BiGG, VMH, KEGG or MetaCyc, so a group may be only a fragment of its pathway.

reaction | equation | compartment | EC | gene rule | PMID
GDP-L-fucose synthase | H+ + NADPH + GDP-4-dehydro-6-deoxy-D-mannose → NADP+ + GDP-L-fucose | cytosol | 1.1.1.271 | - | -
D-Fructose 1-phosphate D-glyceraldehyde-3-phosphate-lyase | D-Fructose 1-phosphate ⇌ D-Glyceraldehyde + Dihydroxyacetone phosphate | cytosol | 4.1.2.13 | - | -
mannose-1-phosphate guanylyltransferase | H+ + GTP + D-Mannose 1-phosphate → Diphosphate + GDP-D-mannose | cytosol | 2.7.7.13 | - | -